525326.3 (emmamglass/ProbioticsAndWomensHealth): Arginine and proline metabolism
Organism: Lactobacillus paragasseri JV-V03
8 reactions and 11 genes.
The model file names no subsystems; reactions are grouped by the subsystem or pathway that their identifiers have in BiGG, VMH, KEGG or MetaCyc, so a group may be only a fragment of its pathway.
Identifiers like lagg:B0E33_10030 are KEGG genes, often of other species, which seem to stand in for this genome's matching genes.

1. 4-Guanidinobutanamide amidohydrolase (rxn38142_c), EC 3.5.1.4
   4-Guanidinobutanamide + H2O => 4-Guanidinobutanoate + NH3  (cytosol)
   Genes: lagg:B0E33_10030

2. Urea-1-carboxylate amidohydrolase (rxn00002_c), EC 3.5.1.54
   Allophanate + H2O + 3 H+ => 2 CO2 + 2 NH3  (cytosol)
   Genes: ndp:E2C04_14660

3. L-Ornithine Ammonia-Lyase (Cyclizing; L-Proline-Forming) (rxn00471_c), EC 4.3.1.12
   Ornithine => L-Proline + NH3  (cytosol)
   Genes: car:cauri_1343

4. Carbamoyl-phosphate:L-ornithine carbamoyltransferase (rxn28051_c), EC 2.1.3.3
   Ornithine + Carbamoylphosphate => Citrulline + Phosphate + H+  (cytosol)
   Genes: stq:Spith_0607

5. Amino-Acid N-Acetyltransferase (rxn33610_c), EC 2.3.1.1
   Acetyl-CoA + L-Glutamate => N-Acetyl-L-glutamate + CoA + H+  (cytosol)
   Genes: pchi:PC41400_23410

6. Ornithine Decarboxylase (rxn31977_c), EC 4.1.1.17
   Ornithine + H+ => CO2 + Putrescine  (cytosol)
   Genes: lpw:LpgJCM5343_18070

7. Acetyl-Coa:Putrescine N-Acetyltransferase (rxn00855_c), EC 2.3.1.57
   Putrescine + Acetyl-CoA => N-Acetylputrescine + CoA + H+  (cytosol)
   Genes: rrd:RradSPS_2327 or fno:Fnod_1206 or vcp:H9L18_12300 or lpw:LpgJCM5343_09010

8. Creatinine iminohydrolase (rxn02090_c), EC 3.5.4.1, 3.5.4.21
   Creatinine + H2O + H+ <=> N-Methylhydantoin + NH3  (cytosol)
   Genes: sfa:Sfla_2548